Lactobacillus brevis strain BM-LB13908 (Tjmoutinho/Lactobacillus): One carbon pool by folate
Organism: Levilactobacillus brevis
11 reactions and 7 genes.
The model file names no subsystems; reactions are grouped by the subsystem or pathway that their identifiers have in BiGG, VMH, KEGG or MetaCyc, so a group may be only a fragment of its pathway.

1. 5-methyltetrahydrofolate:NADP+ oxidoreductase, EC 1.5.1.20
   NADP + 5-Methyltetrahydrofolate <-> NADPH + H+ + 5-10-Methylenetetrahydrofolate  (cytosol)
   Genes: 1580__SBML_DOTASBML_DOT__peg_._316

2. 5,10-methylenetetrahydrofolate:NADP+ oxidoreductase, EC 1.5.1.5
   NADP + 5-10-Methylenetetrahydrofolate <-> NADPH + 5-10-Methenyltetrahydrofolate  (cytosol)
   Genes: 1580__SBML_DOTASBML_DOT__peg_._191 and 1580__SBML_DOTASBML_DOT__peg_._191

3. 5,10-Methenyltetrahydrofolate 5-hydrolase(decyclizing), EC 3.5.4.9
   H2O + 5-10-Methenyltetrahydrofolate <-> H+ + 10-Formyltetrahydrofolate  (cytosol)
   Genes: 1580__SBML_DOTASBML_DOT__peg_._2229 or (1580__SBML_DOTASBML_DOT__peg_._191 and 1580__SBML_DOTASBML_DOT__peg_._191)

4. Formate:tetrahydrofolate ligase (ADP-forming), EC 6.3.4.3
   ATP + Formate + Tetrahydrofolate <-> ADP + Phosphate + 10-Formyltetrahydrofolate  (cytosol)
   Genes: 1580__SBML_DOTASBML_DOT__peg_._2229

5. rxn03005, EC 2.1.2.2
   2 H+ + Tetrahydrofolate + N-Formyl-GAR <-> H2O + 5-10-Methenyltetrahydrofolate + GAR  (cytosol)
   Genes: 1580__SBML_DOTASBML_DOT__peg_._150

6. S-Aminomethyldihydrolipoylprotein:(6S)-tetrahydrofolate aminomethyltransferase (ammonia-forming), EC 2.1.2.10
   H2O + 5-10-Methenyltetrahydrofolate <-> H+ + 5-Formyltetrahydrofolate  (cytosol)
   Genes: 1580__SBML_DOTASBML_DOT__peg_._150

7. 5-Formyltetrahydrofolate:L-glutamate N-formiminotransferase, EC 2.1.2.5
   L-Glutamate + 5-Formyltetrahydrofolate <-> H+ + Tetrahydrofolate + N-Formyl-L-glutamate  (cytosol)
   Genes: 1580__SBML_DOTASBML_DOT__peg_._204

8. 5,6,7,8-Tetrahydrofolate:NADP+ oxidoreductase, EC 1.5.1.3
   NADP + Tetrahydrofolate <-> NADPH + H+ + Dihydrofolate  (cytosol)
   Genes: 1580__SBML_DOTASBML_DOT__peg_._1977

9. Dihydrofolate:NADP+ oxidoreductase, EC 1.5.1.3
   NADP + Dihydrofolate <-> NADPH + H+ + Folate  (cytosol)
   Genes: 1580__SBML_DOTASBML_DOT__peg_._1977

10. 5-Formyltetrahydrofolate cyclo-ligase (ADP-forming), EC 6.3.3.2
   ATP + 5-Formyltetrahydrofolate -> ADP + Phosphate + 5-10-Methenyltetrahydrofolate  (cytosol)
   Genes: 1580__SBML_DOTASBML_DOT__peg_._110

11. 5-methyltetrahydrofolate:NAD+ oxidoreductase, EC 1.5.1.20
   NAD + 5-Methyltetrahydrofolate <-> NADH + H+ + 5-10-Methylenetetrahydrofolate  (cytosol)
   Genes: 1580__SBML_DOTASBML_DOT__peg_._316